De Novo Triacylglycerol Biosynthesis TG(20:0/10:0/18:0) (SMP0026285, PW027160)

Organism: Homo sapiens
Category: Metabolic

Description:
A triglyceride (TG, triacylglycerol, TAG, or triacylglyceride) is an ester derived from glycerol and three fatty acids. Triglycerides are the main constituents of body fat in humans and other animals, as well as vegetable fat. They are also present in the blood to enable the bidirectional transference of adipose fat and blood glucose from the liver, and are a major component of human skin oils. (Wikipedia) De novo biosynthesis of triglycerides is also known as the phosphatidic acid pathway, and it is mainly associated with the liver and adipose tissue. All membrane-localized enzymes are coloured dark green in the image. First, dihydroxyacetone phosphate (or glycerone phosphate) from glycolysis is used by the cytosolic enzyme glycerol-3-phosphate dehydrogenase [NAD(+)] to synthesize sn-glycerol 3-phosphate. Second, the mitochondrial outer membrane enzyme glycerol-3-phosphate acyltransferase esterifies an acyl-group to the sn-1 position of sn-glycerol 3-phosphate to form 1-acyl-sn-glycerol 3-phosphate (lysophosphatidic acid or LPA). The next three steps are localized to the endoplasmic reticulum membrane. The enzyme 1-acyl-sn-glycerol-3-phosphate acyltransferase converts LPA into phosphatidic acid (1,2-diacyl-sn-glycerol 3-phosphate) by esterifying an acyl-group to the sn-2 position of the glycerol backbone. Next, magnesium-dependent phosphatidate phosphatase catalyzes the conversion of phosphatidic acid into diacylglycerol. Last, the enzyme diacylglycerol O-acyltransferase synthesizes triacylglycerol from diacylglycerol and a fatty acyl-CoA.

Steps:
1. NADH + Dihydroxyacetone phosphate + Hydrogen Ion => NAD + Glycerol 3-phosphate; catalysed by Glycerol-3-phosphate dehydrogenase [NAD(+)], cytoplasmic (GPD1)
2. Eicosanoyl-CoA + Glycerol 3-phosphate => Coenzyme A + LPA(20:0/0:0); catalysed by Glycerol-3-phosphate acyltransferase 1, mitochondrial (GPAM)
3. LPA(20:0/0:0) + Decanoyl-CoA => Coenzyme A + PA(20:0/10:0); catalysed by 1-acyl-sn-glycerol-3-phosphate acyltransferase alpha (AGPAT1)
4. Water + PA(20:0/10:0) => DG(20:0/10:0/0:0) + Phosphate; catalysed by Phosphatidate phosphatase LPIN1 (LPIN1)
5. DG(20:0/10:0/0:0) + Stearoyl-CoA => Coenzyme A + TG(20:0/10:0/18:0); catalysed by Diacylglycerol O-acyltransferase 1 (DGAT1)

Linked pathways:
Glycolysis via Dihydroxyacetone phosphate

Proteins:
Glycerol-3-phosphate acyltransferase 1, mitochondrial (GPAM, Q9HCL2); Glycerol-3-phosphate dehydrogenase [NAD(+)], cytoplasmic (GPD1, P21695); 1-acyl-sn-glycerol-3-phosphate acyltransferase alpha (AGPAT1, Q99943); Diacylglycerol O-acyltransferase 1 (DGAT1, O75907); Phosphatidate phosphatase LPIN1 (LPIN1, Q14693)

Metabolites:
Coenzyme A; DG(20:0/10:0/0:0); Decanoyl-CoA; Dihydroxyacetone phosphate; Eicosanoyl-CoA; Glycerol 3-phosphate; Hydrogen Ion; LPA(20:0/0:0); NAD; NADH; PA(20:0/10:0); Phosphate; Stearoyl-CoA; TG(20:0/10:0/18:0); Water

References:
PMID 18238778, PMID 21873652, PMID 16214399, PMID 8944226, PMID 24549054, PMID 7772607, PMID 14702039, PMID 17974005